One subsystem of AGORA 1.03 Peptoniphilus timonensis JC401, a genome-scale metabolic model of Peptoniphilus timonensis JC401: 3 reactions and 7 genes.

- ATP + L-cysteine + 1-deoxy-D-xylulose 5-phosphate + L-tyrosine -> 4-Hydroxy-benzyl alcohol + 4-Methyl-5-(2-phosphoethyl)-thiazole + L-alanine + AMP + carbon dioxide + Water + proton + Diphosphate in the cytosol. thiazole phosphate synthesis, encoded by unknown genes and (g.24182.CDS.493 or g.24182.CDS.356) and unknown gene and (g.24182.CDS.180 or g.24182.CDS.58 or g.24182.CDS.884) and unknown gene.
- ATP + Thiamin -> AMP + proton + Thiamine diphosphate in the cytosol. Thiamin Pyrophosphokinase (Ec 2.7.6.2), encoded by g.24182.CDS.903.
- ATP + Thiamin monophosphate -> ADP + Thiamine diphosphate in the cytosol. thiamine-phosphate kinase (EC 2.7.4.16), encoded by g.24182.CDS.160.

Genes: g.24182.CDS.493, g.24182.CDS.356, g.24182.CDS.180, g.24182.CDS.58, g.24182.CDS.884, g.24182.CDS.903, g.24182.CDS.160

Subsystem: Thiamine metabolism